AedesFastafaa_SEED_model (natJimenez/eukaryo_methods): monolignol glucosides biosynthesis
Organism: an organism or community that the file does not name
3 reactions.
The model file names no subsystems; reactions are grouped by the subsystem or pathway that their identifiers have in BiGG, VMH, KEGG or MetaCyc, so a group may be only a fragment of its pathway.

1. RXN-91 (rxn25371_c0), EC 2.4.1.-
   UDP-glucose + Ferulaldehyde ⇌ UDP + 2-methoxy-4-[(1E)-3-oxoprop-1-en-1-yl]phenyl beta-D-glucopyranoside  (cytosol_0)
   Genes: unknown gene

2. RXN-92 (rxn25441_c0), EC 2.4.1.-
   UDP-glucose + Sinapaldehyde ⇌ UDP + (E)-sinapaldehyde glucopyranoside  (cytosol_0)
   Genes: unknown gene

3. RXN-95 (rxn25630_c0), EC 2.4.1.-
   UDP-glucose + Dihydroconiferyl alcohol ⇌ UDP + dihydroconiferyl alcohol glucoside  (cytosol_0)
   Genes: unknown gene